Phenylpropanoid biosynthesis in an organism or community that the file does not name
Subsystem of HOT1A3_RAST_annotation_nogap_model_SEED_model (wosnat/HOT1A3-model), a genome-scale metabolic model of an organism or community that the file does not name. It holds 4 reactions and 1 gene.
The model file names no subsystems; reactions are grouped by the subsystem or pathway that their identifiers have in BiGG, VMH, KEGG or MetaCyc, so a group may be only a fragment of its pathway.

1. sinapoyl aldehyde:NAD oxidoreductase, EC 1.2.1.68
   H2O + NAD + Sinapaldehyde <=> NADH + 2 H+ + Sinapate  (cytosol_0)
   Genes: ACZ81_RS07325

2. sinapoyl aldehyde:NADP oxidoreductase, EC 1.2.1.68
   H2O + NADP + Sinapaldehyde <=> NADPH + 2 H+ + Sinapate  (cytosol_0)
   Genes: ACZ81_RS07325

3. Coniferyl aldehyde:NAD oxidoreductase, EC 1.2.1.68
   H2O + NAD + Ferulaldehyde <=> NADH + 2 H+ + Ferulate  (cytosol_0)
   Genes: ACZ81_RS07325

4. Coniferyl aldehyde:NADP oxidoreductase, EC 1.2.1.68
   H2O + NADP + Ferulaldehyde <=> NADPH + 2 H+ + Ferulate  (cytosol_0)
   Genes: ACZ81_RS07325